One subsystem of GCF_964246075.1 (pascalaldo/bigg_models_data), a genome-scale metabolic model of an organism or community that the file does not name: 3 reactions and 3 genes.
The model file names no subsystems; reactions are grouped by the subsystem or pathway that their identifiers have in BiGG, VMH, KEGG or MetaCyc, so a group may be only a fragment of its pathway.

1. FNRR3
   Oxidized ferredoxin + Hydrogen -> Reduced ferredoxin + 2 H+  (cytosol)
   Genes: CLOINNGCF_964246075_04550 or CLOINNGCF_964246075_11500

2. NADH dehydrogenase (ubiquinone-8 & 3.5 protons), EC 1.6.5.3
   4.5 H+ [cytosol] + NADH [cytosol] + Ubiquinone-8 [cytosol] -> 3.5 H+ [extracellular space] + NAD+ [cytosol] + Ubiquinol-8 [cytosol]
   Genes: CLOINNGCF_964246075_10020

3. Succinyl-coA reductase (NADPH), EC 1.2.1.76
   H+ + NADPH + Succinyl-CoA <-> CoA + NADP+ + Succinic semialdehyde  (cytosol)

Subsystem: Oxidoreduction of electron transfer metabolites